One subsystem of Path2Models BMID000000142688, a genome-scale metabolic model of Tepidanaerobacter acetatoxydans (strain DSM 21804 / JCM 16047 / Re1): 2 reactions and 2 genes.
The model assigns no subsystems; reactions are grouped by the KEGG pathway of their KEGG reaction, so a group may be only a fragment of its pathway. Arrows are two-way because the pipeline did not curate directions.

reaction | equation | compartment | EC | gene rule | PMID
(S)-3-Hydroxybutanoyl-CoA:NAD+ oxidoreductase | H(+) + NADH(2-) + acetoacetyl-CoA(4-) <=> (S)-3-hydroxybutanoyl-CoA(4-) + NAD(+) | intracellular | 1.1.1.157, 1.1.1.211, 1.1.1.35 | TEPIRE1_22490 | -
(S)-3-Hydroxybutanoyl-CoA hydro-lyase | H2O + crotonoyl-CoA(4-) <=> (S)-3-hydroxybutanoyl-CoA(4-) | intracellular | 4.2.1.-, 4.2.1.116, 4.2.1.17, 4.2.1.55 | TEPIRE1_21100 | -

Genes: TEPIRE1_22490, TEPIRE1_21100

Subsystem: Lysine degradation